MAG4 (Sahak212/metabolic_models): NAD/NADP-NADH/NADPH cytosolic interconversion (yeast)
Organism: an organism or community that the file does not name
14 reactions and 2 genes.

reaction | equation | compartment | EC | gene rule | PMID
ATP:NAD+ 2'-phosphotransferase | ATP + NAD => H+ + ADP + NADP | cytosol | 2.7.1.23 | contig_2_495001_495846 | -
ATP:NADH 2'-phosphotransferase | ATP + NADH => H+ + ADP + NADPH | cytosol | 2.7.1.86, 2.7.1.96 | contig_2_495001_495846 | -
Isocitrate:NADP+ oxidoreductase (decarboxylating) | NADP + Isocitrate => CO2 + 2-Oxoglutarate + NADPH | cytosol | 1.1.1.42 | contig_4_1054956_1053967 | -
Isocitrate:NADP+ oxidoreductase (decarboxylating) | NADP + Isocitrate <=> H+ + NADPH + Oxalosuccinate | cytosol | 1.1.1.42 | contig_4_1054956_1053967 | -
oxalosuccinate carboxy-lyase (2-oxoglutarate-forming) | H+ + Oxalosuccinate => CO2 + 2-Oxoglutarate | cytosol | 1.1.1.42 | contig_4_1054956_1053967 | -
Isocitrate:NADP+ oxidoreductase | NADP + D-threo-Isocitric acid <=> H+ + NADPH + Oxalosuccinate | cytosol | 1.1.1.42 | contig_4_1054956_1053967 | -
Isocitrate:NADP+ oxidoreductase | NADP + D-erythro-Isocitric acid <=> H+ + NADPH + Oxalosuccinate | cytosol | 1.1.1.42 | contig_4_1054956_1053967 | -
NAD kinase (GTP) | NAD + GTP => H+ + NADP + GDP | cytosol | 2.7.1.23 | contig_2_495001_495846 | -
NAD kinase (dATP) | NAD + dATP => H+ + NADP + dADP | cytosol | 2.7.1.23 | contig_2_495001_495846 | -
NAD kinase (dGTP) | NAD + dGTP => H+ + NADP + dGDP | cytosol | 2.7.1.23 | contig_2_495001_495846 | -
NAD kinase (dCTP) | NAD + dCTP => H+ + NADP + dCDP | cytosol | 2.7.1.23 | contig_2_495001_495846 | -
NAD kinase (dTTP) | NAD + TTP => H+ + NADP + dTDP | cytosol | 2.7.1.23 | contig_2_495001_495846 | -
Isocitrate:NADP+ oxidoreductase (decarboxylating) | NADP + D-threo-Isocitric acid => CO2 + 2-Oxoglutarate + NADPH | cytosol | 1.1.1.42 | contig_4_1054956_1053967 | -
Isocitrate:NADP+ oxidoreductase (decarboxylating) | NADP + D-erythro-Isocitric acid => CO2 + 2-Oxoglutarate + NADPH | cytosol | 1.1.1.42 | contig_4_1054956_1053967 | -

Genes: contig_2_495001_495846, contig_4_1054956_1053967